Path2Models BMID000000142765: Benzoate degradation
Organism: Corynebacterium halotolerans YIM 70093 = DSM 44683
19 reactions and 19 genes.
The model assigns no subsystems; reactions are grouped by the KEGG pathway of their KEGG reaction, so a group may be only a fragment of its pathway. Arrows are two-way because the pipeline did not curate directions.

1. (S)-3-Hydroxybutanoyl-CoA hydro-lyase, EC 4.2.1.-, 4.2.1.116, 4.2.1.17, 4.2.1.55
   H2O + crotonoyl-CoA(4-) ⇌ (S)-3-hydroxybutanoyl-CoA(4-)  (intracellular)
   Genes: A605_07735
   KEGG R03026

2. (S)-3-Hydroxybutanoyl-CoA:NADP+ oxidoreductase, EC 1.1.1.157, 1.1.1.35
   H(+) + acetoacetyl-CoA(4-) + NADPH ⇌ (S)-3-hydroxybutanoyl-CoA(4-) + NADP(+)  (intracellular)
   Genes: A605_13675
   KEGG R01976

3. 4-hydroxybenzoate,NADPH:oxygen oxidoreductase (3-hydroxylating), EC 1.14.13.2, 1.14.13.33
   H2O + 3,4-dihydroxybenzoate + NADP(+) ⇌ H(+) + 4-hydroxybenzoate + dioxygen + NADPH  (intracellular)
   Genes: A605_11080
   KEGG R01298

4. 4-hydroxybenzoate,NADH:oxygen oxidoreductase (3-hydroxylating), EC 1.14.13.33
   H2O + 3,4-dihydroxybenzoate + NAD(+) ⇌ H(+) + NADH(2-) + 4-hydroxybenzoate + dioxygen  (intracellular)
   Genes: A605_11080
   KEGG R01296

5. benzene,NADH:oxygene 1,2-oxidoreductase, EC 1.14.12.3
   H(+) + NADH(2-) + benzene + dioxygen ⇌ cis-1,2-dihydrobenzene-1,2-diol + NAD(+)  (intracellular)
   Genes: A605_13885
   KEGG R03543

6. phenol hydroxylase, EC 1.14.13.-
   H2O + phenol + NAD(+) ⇌ H(+) + NADH(2-) + benzene + dioxygen  (intracellular)
   Genes: A605_05800
   KEGG R10042

7. phenol hydroxylase, EC 1.14.13.-, 1.14.13.29, 1.14.13.7
   H(+) + NADH(2-) + phenol + dioxygen ⇌ catechol + H2O + NAD(+)  (intracellular)
   Genes: A605_05800
   KEGG R10043

8. (1R,6S)-1,6-dihydroxycyclohexa-2,4-diene-1-carboxylate:NAD+ oxidoreductase (decarboxylating), EC 1.3.1.25
   NADH(2-) + CO(2) + catechol ⇌ (1R,6S)-1,6-dihydroxycyclohexa-2,4-diene-1-carboxylate + NAD(+)  (intracellular)
   Genes: A605_11140
   KEGG R00813

9. R05621, EC 1.14.12.10
   H(+) + NADH(2-) + benzoate + dioxygen ⇌ (1R,6S)-1,6-dihydroxycyclohexa-2,4-diene-1-carboxylate + NAD(+)  (intracellular)
   Genes: A605_11125 or A605_11130 or A605_11135
   KEGG R05621

10. R05622, EC 1.14.12.10
   H(+) + benzoate + dioxygen + NADPH ⇌ (1R,6S)-1,6-dihydroxycyclohexa-2,4-diene-1-carboxylate + NADP(+)  (intracellular)
   Genes: A605_11125 or A605_11130 or A605_11135
   KEGG R05622

11. Catechol:oxygen 1,2-oxidoreductase(decyclizing), EC 1.13.11.1
   2 H(+) + cis,cis-muconate ⇌ catechol + dioxygen  (intracellular)
   Genes: A605_11120
   KEGG R00817

12. Protocatechuate:oxygen 3,4-oxidoreductase (decyclizing), EC 1.13.11.3
   2 H(+) + 3-carboxy-cis,cis-muconate(3-) ⇌ 3,4-dihydroxybenzoate + dioxygen  (intracellular)
   Genes: A605_11095 or A605_11100
   KEGG R01631

13. Acetyl-CoA:acetyl-CoA C-acetyltransferase, EC 2.3.1.16, 2.3.1.9
   CoA + acetoacetyl-CoA(4-) ⇌ 2 acetyl-CoA(4-)  (intracellular)
   Genes: A605_11050
   KEGG R00238

14. 2-Carboxy-2,5-dihydro-5-oxofuran-2-acetate lyase (decyclizing), EC 5.5.1.2
   H(+) + 3-carboxy-cis,cis-muconate(3-) ⇌ 2-(carboxylatomethyl)-5-oxo-2,5-dihydro-2-furoate(2-)  (intracellular)
   Genes: A605_11090
   KEGG R03307

15. 4-Carboxymuconolactone carboxy-lyase, EC 4.1.1.44
   H(+) + 2-(carboxylatomethyl)-5-oxo-2,5-dihydro-2-furoate(2-) ⇌ CO(2) + 5-oxo-4,5-dihydro-2-furylacetate  (intracellular)
   Genes: A605_11085
   KEGG R03470

16. 4-carboxymethylbut-3-en-4-olide enol-lactonohydrolase, EC 3.1.1.24
   H2O + 5-oxo-4,5-dihydro-2-furylacetate ⇌ H(+) + 3-oxoadipate  (intracellular)
   Genes: A605_11055
   KEGG R02991

17. 5-oxo-2,5-dihydrofuran-2-acetate delta3-delat2-isomerase, EC 5.3.3.4
   5-oxo-2,5-dihydro-2-furylacetate ⇌ 5-oxo-4,5-dihydro-2-furylacetate  (intracellular)
   Genes: A605_05980
   KEGG R04260, R06990

18. 2,5-Dihydro-5-oxofuran-2-acetate lyase (decyclizing), EC 5.5.1.1
   H(+) + cis,cis-muconate ⇌ 5-oxo-2,5-dihydro-2-furylacetate  (intracellular)
   Genes: A605_11115
   KEGG R03959, R06989

19. R03966, EC 5.3.2.-, 5.3.2.6
   (3E)-2-oxohex-3-enedioate ⇌ (3E)-2-oxohex-3-enedioate  (intracellular)
   Genes: A605_04760
   KEGG R03966

Genes: A605_07735, A605_11050, A605_13885, A605_05800, A605_11080, A605_11095, A605_11100, A605_11090, A605_11085, A605_13675, A605_11140, A605_11055, A605_05980, A605_11115, A605_11120, A605_11125, A605_11130, A605_11135, A605_04760